A KEGG organism pathway
Organism: Aspergillus flavus (Eukaryotes > Fungi > Ascomycetes > Eurotiomycetes) (part 10 of 11)
Genes are placed on KEGG's reference pathway by orthology. The organism may not use every step.

Further reactions:
  Raffinose <=> Melibiose. Raffinose + H2O <=> Melibiose + D-Fructose (R02410, EC 3.2.1.26). Catalysed by beta-fructofuranosidase: AFLA_004527, AFLA_004915, AFLA_010005.
  Melibiose <=> D-Glucose. Melibiose + H2O <=> D-Galactose + D-Glucose (R01101, EC 3.2.1.22). Catalysed by alpha-galactosidase: AFLA_000374, AFLA_003000, AFLA_006516, AFLA_007422, AFLA_014177.
  Stachyose <=> D-Gal alpha 1->6D-Gal alpha 1->6D-Glucose. Stachyose + H2O <=> D-Gal alpha 1->6D-Gal alpha 1->6D-Glucose + D-Fructose (R03635, EC 3.2.1.26). Catalysed by beta-fructofuranosidase: AFLA_004527, AFLA_004915, AFLA_010005.
  D-Gal alpha 1->6D-Gal alpha 1->6D-Glucose <=> D-Galactose. D-Gal alpha 1->6D-Gal alpha 1->6D-Glucose + H2O <=> D-Galactose + Melibiose (R05549, EC 3.2.1.22). Catalysed by alpha-galactosidase: AFLA_000374, AFLA_003000, AFLA_006516, AFLA_007422, AFLA_014177.
  Raffinose <=> Stachyose. Stachyose + H2O <=> Raffinose + D-Galactose (R03634, EC 3.2.1.22). Catalysed by alpha-galactosidase: AFLA_000374, AFLA_003000, AFLA_006516, AFLA_007422, AFLA_014177.
  1-Alkyl-2-acylglycerol <=> 1-Alkyl-2-acylglycerophosphoethanolamine. CDP-ethanolamine + 1-Alkyl-2-acylglycerol <=> CMP + 1-Alkyl-2-acylglycerophosphoethanolamine (R06364, EC 2.7.8.1). Catalysed by ethanolaminephosphotransferase: AFLA_003459, AFLA_010330.
  sn-Glycerol 3-phosphate <=> Glycerol. sn-Glycerol 3-phosphate + H2O <=> Glycerol + Orthophosphate (R00841, EC 3.1.3.21). Catalysed by glycerol-1-phosphatase: AFLA_006882, AFLA_008850.
  sn-Glycerol 3-phosphate <=> Glycerone phosphate. sn-Glycerol 3-phosphate + NAD+ <=> Glycerone phosphate + NADH + H+ (R00842, EC 1.1.1.8). Catalysed by glycerol-3-phosphate dehydrogenase (NAD+): AFLA_003699, AFLA_008273.
  sn-Glycerol 3-phosphate <=> Glycerol. ATP + Glycerol <=> ADP + sn-Glycerol 3-phosphate (R00847, EC 2.7.1.30). Catalysed by glycerol kinase: AFLA_000606, AFLA_012629.
  sn-Glycerol 3-phosphate <=> Glycerone phosphate. sn-Glycerol 3-phosphate + FAD <=> Glycerone phosphate + FADH2 (R00848, EC 1.1.5.3). Catalysed by glycerol-3-phosphate dehydrogenase: AFLA_004479.
  1-Acyl-sn-glycerol 3-phosphate <=> Acylglycerone phosphate. 1-Acyl-sn-glycerol 3-phosphate + NADP+ <=> Acylglycerone phosphate + NADPH + H+ (R02756, EC 1.1.1.101). Catalysed by 1-acylglycerone phosphate reductase: AFLA_002408, AFLA_012988.
  O-Alkylglycerone phosphate <=> 1-Alkyl-sn-glycero-3-phosphate. 1-Alkyl-sn-glycero-3-phosphate + NADP+ <=> O-Alkylglycerone phosphate + NADPH + H+ (R04360, EC 1.1.1.101). Catalysed by 1-acylglycerone phosphate reductase: AFLA_002408, AFLA_012988.
  2-Acetyl-1-alkyl-sn-glycero-3-phosphocholine <=> 1-Organyl-2-lyso-sn-glycero-3-phosphocholine. Acetyl-CoA + 1-Organyl-2-lyso-sn-glycero-3-phosphocholine <=> CoA + 2-Acetyl-1-alkyl-sn-glycero-3-phosphocholine (R03437, EC 2.3.1.67). Catalysed by lysophospholipid acyltransferase: AFLA_004541.
  1-Organyl-2-lyso-sn-glycero-3-phosphocholine <=> 1-Radyl-2-acyl-sn-glycero-3-phosphocholine. 1-Radyl-2-acyl-sn-glycero-3-phosphocholine + H2O <=> 1-Organyl-2-lyso-sn-glycero-3-phosphocholine + Carboxylate (R07387, EC 3.1.1.4). Catalysed by TAG lipase / steryl ester hydrolase / phospholipase A2 / LPA acyltransferase: AFLA_007059; cytosolic phospholipase A2: AFLA_005835.
  2-Acetyl-1-alkyl-sn-glycero-3-phosphocholine <=> 1-Organyl-2-lyso-sn-glycero-3-phosphocholine. 2-Acetyl-1-alkyl-sn-glycero-3-phosphocholine + H2O <=> 1-Organyl-2-lyso-sn-glycero-3-phosphocholine + Acetate (R04452, EC 3.1.1.47). Catalysed by platelet-activating factor acetylhydrolase IB subunit alpha: AFLA_007055.
  1,2-Diacyl-sn-glycerol <=> Triacylglycerol. Phospholipid + 1,2-Diacyl-sn-glycerol <=> Lysophospholipid + Triacylglycerol (R05333, EC 2.3.1.158). Catalysed by phospholipid:diacylglycerol acyltransferase: AFLA_001177.
  1,2-Diacyl-sn-glycerol <=> Phosphatidate. CTP + 1,2-Diacyl-sn-glycerol <=> CDP + Phosphatidate (R09944, EC 2.7.1.174). Catalysed by diacylglycerol kinase (CTP): AFLA_002520.
  N-Acetyl-D-glucosamine 6-phosphate <=> D-Glucosamine 6-phosphate. N-Acetyl-D-glucosamine 6-phosphate + H2O <=> D-Glucosamine 6-phosphate + Acetate (R02059, EC 3.5.1.25). Catalysed by N-acetylglucosamine-6-phosphate deacetylase: AFLA_013500.
  N-Acetyl-D-glucosamine 6-phosphate <=> N-Acetylmuramic acid 6-phosphate. (R)-Lactate + N-Acetyl-D-glucosamine 6-phosphate <=> N-Acetylmuramic acid 6-phosphate + H2O (R08555, EC 4.2.1.126). Catalysed by N-acetylmuramic acid 6-phosphate etherase: AFLA_011843.
  cis-4-Hydroxy-D-proline <=> 1-Pyrroline-4-hydroxy-2-carboxylate. cis-4-Hydroxy-D-proline + Oxygen <=> 1-Pyrroline-4-hydroxy-2-carboxylate + Hydrogen peroxide (R04221, EC 1.4.3.3). Catalysed by D-amino-acid oxidase: AFLA_002618, AFLA_005580, AFLA_009800.
  3-(Methylthio)propanoate <=> 1,2-Dihydroxy-5-(methylthio)pent-1-en-3-one. 1,2-Dihydroxy-5-(methylthio)pent-1-en-3-one + Oxygen <=> 3-(Methylthio)propanoate + Formate + CO (R07363, EC 1.13.11.53). Catalysed by 1,2-dihydroxy-3-keto-5-methylthiopentene dioxygenase: AFLA_004596.
  1-Aminocyclopropane-1-carboxylate <=> 2-Oxobutanoate. 1-Aminocyclopropane-1-carboxylate + H2O <=> 2-Oxobutanoate + Ammonia (R00997, EC 3.5.99.7). Catalysed by 1-aminocyclopropane-1-carboxylate deaminase: AFLA_004869, AFLA_011976.
  Methanol <=> Formaldehyde. Methanol + Oxygen <=> Formaldehyde + Hydrogen peroxide (R00608, EC 1.1.3.13). Catalysed by alcohol oxidase: AFLA_001379, AFLA_012560.
  Phytic acid <=> 1-Diphosinositol pentakisphosphate. ATP + Phytic acid <=> ADP + 1-Diphosinositol pentakisphosphate (R05799, EC 2.7.4.24). Catalysed by inositol-hexakisphosphate/diphosphoinositol-pentakisphosphate 1-kinase: AFLA_009121.
  1-Diphosinositol pentakisphosphate <=> 1D-myo-Inositol 1,5-bis(diphosphate) 2,3,4,6-tetrakisphosphate. ATP + 1-Diphosinositol pentakisphosphate <=> ADP + 1D-myo-Inositol 1,5-bis(diphosphate) 2,3,4,6-tetrakisphosphate (R10548, EC 2.7.4.21). Catalysed by inositol-hexakisphosphate 5-kinase: AFLA_009675.
  Phytic acid <=> 5-PP-InsP5. ATP + Phytic acid <=> ADP + 5-PP-InsP5 (R09087, EC 2.7.4.21). Catalysed by inositol-hexakisphosphate 5-kinase: AFLA_009675.
  5-PP-InsP5 <=> 1D-myo-Inositol 1,5-bis(diphosphate) 2,3,4,6-tetrakisphosphate. ATP + 5-PP-InsP5 <=> ADP + 1D-myo-Inositol 1,5-bis(diphosphate) 2,3,4,6-tetrakisphosphate (R08964, EC 2.7.4.24). Catalysed by inositol-hexakisphosphate/diphosphoinositol-pentakisphosphate 1-kinase: AFLA_009121.
  Lactosylceramide <=> Globotriaosylceramide. H2O + Globotriaosylceramide <=> D-Galactose + Lactosylceramide (R05961, EC 3.2.1.22). Catalysed by alpha-galactosidase: AFLA_000374, AFLA_003000, AFLA_006516, AFLA_007422, AFLA_014177.
  Globotriaosylceramide <=> Globoside. H2O + Globoside <=> N-Acetyl-D-galactosamine + Globotriaosylceramide (R05963, EC 3.2.1.52). Catalysed by hexosaminidase: AFLA_003450, AFLA_004817, AFLA_006498.
  GM3 <=> GM2. GM2 + H2O <=> GM3 + N-Acetyl-D-galactosamine (R06004, EC 3.2.1.52). Catalysed by hexosaminidase: AFLA_003450, AFLA_004817, AFLA_006498.
  Pectate <=> D-Galacturonate. Pectate + H2O <=> D-Galacturonate + Pectate (R01982, EC 3.2.1.15, 3.2.1.67). Catalysed by polygalacturonase: AFLA_002973, AFLA_006526, AFLA_006751; galacturan 1,4-alpha-galacturonidase: AFLA_005505, AFLA_009905, AFLA_010895, AFLA_014255.
  Pectate <=> 4-(4-Deoxy-alpha-D-gluc-4-enuronosyl)-D-galacturonate. Pectate <=> 4-(4-Deoxy-alpha-D-gluc-4-enuronosyl)-D-galacturonate + Pectate (R02361, EC 4.2.2.2). Catalysed by pectate lyase: AFLA_004825, AFLA_008075; pectate lyase: AFLA_003265, AFLA_008988, AFLA_014206.
  Phosphatidylethanolamine <=> Phosphatidate. Phosphatidylethanolamine + H2O <=> Ethanolamine + Phosphatidate (R02051, EC 3.1.4.4). Catalysed by phospholipase D1/2: AFLA_003221, AFLA_010618, AFLA_011653.
  CDP-diacylglycerol <=> Phosphatidylglycerophosphate. CDP-diacylglycerol + sn-Glycerol 3-phosphate <=> CMP + Phosphatidylglycerophosphate (R01801, EC 2.7.8.5). Catalysed by CDP-diacylglycerol---glycerol-3-phosphate 3-phosphatidyltransferase: AFLA_004686.
  Phosphatidylglycerophosphate <=> Phosphatidylglycerol. Phosphatidylglycerophosphate + H2O <=> Phosphatidylglycerol + Orthophosphate (R02029, EC 3.1.3.27). Catalysed by phosphatidylglycerophosphatase: AFLA_000470.
  CDP-diacylglycerol + Phosphatidylglycerol <=> Cardiolipin. Phosphatidylglycerol + CDP-diacylglycerol <=> Cardiolipin + CMP (R02030, EC 2.7.8.41). Catalysed by cardiolipin synthase (CMP-forming): AFLA_004598.
  D-Glucose 6-phosphate <=> D-Glucose. ATP + D-Glucose <=> ADP + D-Glucose 6-phosphate (R00299, EC 2.7.1.1). Catalysed by hexokinase: AFLA_002775, AFLA_009327, AFLA_012843.
  D-Glucose 6-phosphate <=> D-Fructose 6-phosphate (R00771, EC 5.3.1.9). Catalysed by glucose-6-phosphate isomerase: AFLA_008062.
  D-Glucose 6-phosphate <=> 1D-myo-Inositol 3-phosphate (R07324, EC 5.5.1.4). Catalysed by myo-inositol-1-phosphate synthase: AFLA_004868.
  D-Ornithine <=> 5-Amino-2-oxopentanoic acid. D-Ornithine + H2O + Oxygen <=> 5-Amino-2-oxopentanoic acid + Ammonia + Hydrogen peroxide (R02457, EC 1.4.3.3). Catalysed by D-amino-acid oxidase: AFLA_002618, AFLA_005580, AFLA_009800.
  D-Ornithine <=> D-Arginine. D-Arginine + H2O <=> D-Ornithine + Urea (R02458, EC 3.5.3.10). Catalysed by guanidinobutyrase / D-arginase: AFLA_004938, AFLA_005355, AFLA_009665, AFLA_012828.
  Lactosylceramide <=> Glucosylceramide. Lactosylceramide + H2O <=> Glucosylceramide + D-Galactose (R03355, EC 3.2.1.23). Catalysed by beta-galactosidase: AFLA_002104.
  Lactosylceramide sulfate <=> Gangliotriaosylceramide-II3 sulfate. Gangliotriaosylceramide-II3 sulfate + H2O <=> Lactosylceramide sulfate + N-Acetyl-D-galactosamine (R12963, EC 3.2.1.52). Catalysed by hexosaminidase: AFLA_003450, AFLA_004817, AFLA_006498.
  Glutathione <=> Cys-Gly. Glutathione + H2O <=> Cys-Gly + L-Glutamate (R00494, EC 3.4.19.13). Catalysed by gamma-glutamyltranspeptidase / glutathione hydrolase: AFLA_002956, AFLA_006885, AFLA_009740, AFLA_011146.
  Cys-Gly <=> Glycine + L-Cysteine. Cys-Gly + H2O <=> L-Cysteine + Glycine (R00899, EC 3.4.13.-). Catalysed by Cys-Gly metallodipeptidase DUG1: AFLA_010634.
  Glutathione <=> (5-L-Glutamyl)-L-amino acid. Glutathione + L-Amino acid <=> Cys-Gly + (5-L-Glutamyl)-L-amino acid (R01262, EC 2.3.2.2). Catalysed by gamma-glutamyltranspeptidase / glutathione hydrolase: AFLA_002956, AFLA_006885, AFLA_009740, AFLA_011146.
  Glutathione <=> R-S-Glutathione. RX + Glutathione <=> Halide + R-S-Glutathione (R03522, EC 2.5.1.18). Catalysed by glutathione S-transferase: AFLA_000852, AFLA_001052, AFLA_002092, AFLA_003202, AFLA_003794, AFLA_004840, AFLA_006514, AFLA_006702, AFLA_006891, AFLA_008255, AFLA_011902, AFLA_013048, AFLA_013371, AFLA_013384, AFLA_013926; prostaglandin-H2 D-isomerase / glutathione transferase: AFLA_000213.
  R-S-Glutathione <=> R-S-Cysteinylglycine. R-S-Glutathione + H2O <=> R-S-Cysteinylglycine + L-Glutamate (R03916, EC 2.3.2.2). Catalysed by gamma-glutamyltranspeptidase / glutathione hydrolase: AFLA_002956, AFLA_006885, AFLA_009740, AFLA_011146.
  R-S-Cysteinylglycine <=> S-Substituted L-cysteine. R-S-Cysteinylglycine + H2O <=> S-Substituted L-cysteine + Glycine (R04951, EC 3.4.13.-). Catalysed by Cys-Gly metallodipeptidase DUG1: AFLA_010634.
  Glutathione disulfide <=> Glutathione. 2 Glutathione + NADP+ <=> Glutathione disulfide + NADPH + H+ (R00115, EC 1.8.1.7). Catalysed by glutathione reductase (NADPH): AFLA_003919.
  Glutathione <=> 5-Oxoproline + Cys-Gly. Glutathione <=> Cys-Gly + 5-Oxoproline (R11861, EC 4.3.2.7). Catalysed by glutathione-specific gamma-glutamylcyclotransferase: AFLA_004239.
  Glutathione disulfide <=> Glutathione. 2 Glutathione + ROOH <=> Glutathione disulfide + H2O + ROH (R12578, EC 1.11.1.27). Catalysed by glutaredoxin/glutathione-dependent peroxiredoxin: AFLA_007045, AFLA_010012.
  Dolichyl diphosphate <=> Dolichyl phosphate. Dolichyl diphosphate + H2O <=> Dolichyl phosphate + Orthophosphate (R01004, EC 3.6.1.43). Catalysed by dolichyldiphosphatase: AFLA_004639.
  Fusarinine C <=> Triacetylfusarinine C. Fusarinine C + 3 Acetyl-CoA <=> Triacetylfusarinine C + 3 CoA (R13755, EC 2.3.1.-). Catalysed by fusarinine C N2-transacetylase: AFLA_004835.
  Nitroalkane <=> Nitrite. Ethylnitronate + Oxygen + Reduced FMN <=> Acetaldehyde + Nitrite + FMN + H2O (R00025, EC 1.13.12.16). Catalysed by nitronate monooxygenase: AFLA_000310, AFLA_001747, AFLA_003644, AFLA_012436.
  P1,P3-Bis(5'-adenosyl) triphosphate <=> ADP. P1,P3-Bis(5'-adenosyl) triphosphate + H2O <=> ADP + AMP (R00187, EC 3.6.1.29). Catalysed by bis(5'-adenosyl)-triphosphatase: AFLA_005804.
  4-Hydroxy-2-oxoglutarate <=> Glyoxylate. 4-Hydroxy-2-oxoglutarate <=> Pyruvate + Glyoxylate (R00470, EC 4.1.3.16). Catalysed by 4-hydroxy-2-oxoglutarate aldolase: AFLA_003449, AFLA_004914.
  L-Asparagine <=> L-Aspartate. L-Asparagine + H2O <=> L-Aspartate + Ammonia (R00485, EC 3.5.1.1). Catalysed by L-asparaginase: AFLA_001478, AFLA_003634.
  Formamide <=> Ammonia. Formamide + H2O <=> Formate + Ammonia (R00524, EC 3.5.1.49). Catalysed by formamidase: AFLA_007858.
  Nitrile <=> Ammonia. Nitrile + 2 H2O <=> Carboxylate + Ammonia (R00540, EC 3.5.5.1). Catalysed by nitrilase: AFLA_001219, AFLA_010081, AFLA_010278, AFLA_011398.
  L-Asparagine <=> L-Aspartate. ATP + L-Aspartate + L-Glutamine + H2O <=> AMP + Diphosphate + L-Asparagine + L-Glutamate (R00578, EC 6.3.5.4). Catalysed by asparagine synthase (glutamine-hydrolysing): AFLA_007249, AFLA_009400, AFLA_013177.
  ITP <=> IDP. ITP + H2O <=> IDP + Orthophosphate (R00719, EC 3.6.1.5). Catalysed by Golgi apyrase: AFLA_005534.
  IDP <=> IMP. IDP + H2O <=> IMP + Orthophosphate (R00961, EC 3.6.1.5). Catalysed by Golgi apyrase: AFLA_005534.
  ITP <=> IMP. ITP + H2O <=> IMP + Diphosphate (R00720, EC 3.6.1.66). Catalysed by XTP/dITP diphosphohydrolase: AFLA_010664, AFLA_013783.
  ITP <=> IDP. ATP + IDP <=> ADP + ITP (R00722, EC 2.7.4.6). Catalysed by nucleoside-diphosphate kinase: AFLA_011985.
  Ethanol <=> Acetaldehyde. Ethanol + NADP+ <=> Acetaldehyde + NADPH + H+ (R00746, EC 1.1.1.2). Catalysed by alcohol dehydrogenase (NADP+): AFLA_000932, AFLA_002586, AFLA_004181, AFLA_006805, AFLA_009058, AFLA_014162.
  Ethanol <=> Acetaldehyde. Ethanol + NAD+ <=> Acetaldehyde + NADH + H+ (R00754, EC 1.1.1.1). Catalysed by S-(hydroxymethyl)glutathione dehydrogenase / alcohol dehydrogenase: AFLA_002771, AFLA_004882, AFLA_005033; alcohol dehydrogenase, propanol-preferring: AFLA_000271, AFLA_001429, AFLA_002090, AFLA_002908, AFLA_005724, AFLA_010735, AFLA_012379, AFLA_013332, AFLA_014098.
  2-(alpha-Hydroxyethyl)thiamine diphosphate <=> Acetaldehyde. Acetaldehyde + Thiamin diphosphate <=> 2-(alpha-Hydroxyethyl)thiamine diphosphate (R00755, EC 4.1.1.1). Catalysed by pyruvate decarboxylase: AFLA_001027, AFLA_002466, AFLA_007673, AFLA_009166, AFLA_012410.
  Mannitol <=> D-Fructose. Mannitol + NAD+ <=> D-Fructose + NADH + H+ (R00868, EC 1.1.1.67). Catalysed by mannitol 2-dehydrogenase: AFLA_007594.
  Mannitol <=> D-Fructose. Mannitol + NADP+ <=> D-Fructose + NADPH + H+ (R00870, EC 1.1.1.138). Catalysed by mannitol 2-dehydrogenase (NADP+): AFLA_002003.
  D-Sorbitol <=> D-Fructose. D-Sorbitol + NAD+ <=> D-Fructose + NADH + H+ (R00875, EC 1.1.1.14). Catalysed by L-iditol 2-dehydrogenase: AFLA_007763, AFLA_010011.
  Dolichyl phosphate D-mannose <=> GDP-mannose + Dolichyl phosphate. GDP-mannose + Dolichyl phosphate <=> GDP + Dolichyl phosphate D-mannose (R01009, EC 2.4.1.83). Catalysed by dolichol-phosphate mannosyltransferase: AFLA_001098; dolichol phosphate-mannose biosynthesis regulatory protein: AFLA_003612; dolichol-phosphate mannosyltransferase subunit 3: AFLA_012993.
  D-Ribose <=> D-Ribose 5-phosphate. ATP + D-Ribose <=> ADP + D-Ribose 5-phosphate (R01051, EC 2.7.1.15). Catalysed by ribokinase: AFLA_011814, AFLA_012364.
  ADP-ribose <=> D-Ribose 5-phosphate. ADP-ribose + H2O <=> AMP + D-Ribose 5-phosphate (R01054, EC 3.6.1.13, 3.6.1.-). Catalysed by ADP-ribose diphosphatase: AFLA_005263, AFLA_012165.
  Nicotinamide-beta-riboside <=> Nicotinamide. Nicotinamide-beta-riboside + H2O <=> Nicotinamide + D-Ribose (R01273, EC 3.2.2.3). Catalysed by uridine nucleosidase: AFLA_010964.
  2-Oxosuccinamate <=> Oxaloacetate. 2-Oxosuccinamate + H2O <=> Oxaloacetate + Ammonia (R00348, EC 3.5.1.3). Catalysed by omega-amidase: AFLA_001242, AFLA_013235.
  Acyl-[acyl-carrier protein] <=> trans-2,3-Dehydroacyl-[acyl-carrier protein]. Acyl-[acyl-carrier protein] + NADP+ <=> trans-2,3-Dehydroacyl-[acyl-carrier protein] + NADPH + H+ (R01404, EC 1.3.1.-). Catalysed by fatty acid synthase subunit beta, fungi type: AFLA_006307, AFLA_007399, AFLA_009127, AFLA_013646, AFLA_013700; mitochondrial enoyl-[acyl-carrier protein] reductase / trans-2-enoyl-CoA reductase: AFLA_009134.
  Formamide <=> Hydrogen cyanide. Formamide <=> Hydrogen cyanide + H2O (R01408, EC 4.2.1.66). Catalysed by cyanide hydratase: AFLA_001615.
  5-Methylcytosine <=> Thymine. 5-Methylcytosine + H2O <=> Thymine + Ammonia (R01411, EC 3.5.4.1). Catalysed by cytosine/creatinine deaminase: AFLA_000884.
  1,4-beta-D-Xylan <=> D-Xylose. D-Xylose + 1,4-beta-D-Xylan <=> 1,4-beta-D-Xylan + H2O (R01433, EC 3.2.1.37). Catalysed by xylan 1,4-beta-xylosidase: AFLA_003808, AFLA_007503, AFLA_013398.
  D-Xylonate <=> 2-Dehydro-3-deoxy-D-xylonate. D-Xylonate <=> 2-Dehydro-3-deoxy-D-xylonate + H2O (R02429, EC 4.2.1.82). Catalysed by xylonate dehydratase: AFLA_011680.
  D-Arabinono-1,4-lactone <=> Dehydro-D-arabinono-1,4-lactone. D-Arabinono-1,4-lactone + Oxygen <=> Dehydro-D-arabinono-1,4-lactone + Hydrogen peroxide (R02715, EC 1.1.3.37). Catalysed by D-arabinono-1,4-lactone oxidase: AFLA_004052.
  D-Xylose <=> D-Xylonolactone. D-Xylose + NADP+ <=> D-Xylonolactone + NADPH + H+ (R01430, EC 1.1.1.179). Catalysed by D-xylose 1-dehydrogenase (NADP+, D-xylono-1,5-lactone-forming): AFLA_002727, AFLA_010407.
  D-Xylose <=> Xylitol. Xylitol + NADP+ <=> D-Xylose + NADPH + H+ (R01431, EC 1.1.1.307, 1.1.1.431). Catalysed by D-xylose reductase: AFLA_000817.
  D-Xylose <=> Xylitol. Xylitol + NAD+ <=> D-Xylose + NADH + H+ (R09477, EC 1.1.1.307, 1.1.1.430). Catalysed by D-xylose reductase: AFLA_000817.
  Deoxycytidine <=> dCMP. dCMP + H2O <=> Deoxycytidine + Orthophosphate (R01664, EC 3.1.3.89). Catalysed by 5'-deoxynucleotidase: AFLA_005803.
  Pyridoxal <=> Pyridoxine. Pyridoxine + NADP+ <=> Pyridoxal + NADPH + H+ (R01708, EC 1.1.1.65). Catalysed by pyridoxine 4-dehydrogenase: AFLA_004037, AFLA_004267, AFLA_008883.
  Pyridoxal <=> Pyridoxamine. Pyridoxamine + H2O + Oxygen <=> Pyridoxal + Ammonia + Hydrogen peroxide (R01710, EC 1.4.3.5). Catalysed by pyridoxamine 5'-phosphate oxidase: AFLA_013953.
  Pyridoxal <=> Pyridoxine. Pyridoxine + Oxygen <=> Pyridoxal + Hydrogen peroxide (R01711, EC 1.4.3.5). Catalysed by pyridoxamine 5'-phosphate oxidase: AFLA_013953.
  (R)-S-Lactoylglutathione <=> (R)-Lactate. (R)-S-Lactoylglutathione + H2O <=> Glutathione + (R)-Lactate (R01736, EC 3.1.2.6). Catalysed by hydroxyacylglutathione hydrolase: AFLA_009628.
  O-Acetyl-L-homoserine <=> L-Homoserine. Acetyl-CoA + L-Homoserine <=> CoA + O-Acetyl-L-homoserine (R01776, EC 2.3.1.31). Catalysed by homoserine O-acetyltransferase/O-succinyltransferase: AFLA_004736.
  Quinate <=> 3-Dehydroquinate. Quinate + NAD+ <=> 3-Dehydroquinate + NADH + H+ (R01872, EC 1.1.1.24). Catalysed by quinate dehydrogenase: AFLA_008750, AFLA_013099.
  ADP-ribose <=> alpha-D-Ribose 1-phosphate. ADP-ribose + H2O <=> alpha-D-Ribose 1-phosphate + AMP (R01885, EC 3.6.1.21). Catalysed by ADP-sugar diphosphatase: AFLA_005262.
  D-Glucosamine <=> D-Glucosamine 6-phosphate. ATP + D-Glucosamine <=> ADP + D-Glucosamine 6-phosphate (R01961, EC 2.7.1.1). Catalysed by hexokinase: AFLA_002775, AFLA_009327, AFLA_012843.
  D-Glucosamine <=> D-Glucosaminide. D-Glucosamine + D-Glucosaminide <=> D-Glucosaminide + H2O (R01966, EC 3.2.1.165). Catalysed by exo-1,4-beta-D-glucosaminidase: AFLA_000268.
  O-Acetyl-L-homoserine <=> L-Homocysteine. O-Acetyl-L-homoserine + Thiosulfate + Thioredoxin + H+ <=> L-Homocysteine + Sulfite + Thioredoxin disulfide + Acetate (R02026). Catalysed by cystathionine gamma-synthase: AFLA_000556, AFLA_009359, AFLA_010632.
  Imidazole-4-acetaldehyde <=> Imidazole-4-acetate. Imidazole-4-acetaldehyde + NAD+ + H2O <=> Imidazole-4-acetate + NADH + H+ (R04065, EC 1.2.1.3). Catalysed by aldehyde dehydrogenase (NAD+): AFLA_004822, AFLA_005543, AFLA_006811, AFLA_007042, AFLA_010943.
  N-Methylhistamine <=> Methylimidazole acetaldehyde. N-Methylhistamine + H2O + Oxygen <=> Methylimidazole acetaldehyde + Ammonia + Hydrogen peroxide (R04674, EC 1.4.3.4). Catalysed by monoamine oxidase: AFLA_007087, AFLA_009892, AFLA_013402.
  D-Mannitol 1-phosphate <=> D-Fructose 6-phosphate. D-Mannitol 1-phosphate + NAD+ <=> D-Fructose 6-phosphate + NADH + H+ (R00758, EC 1.1.1.17). Catalysed by mannitol-1-phosphate 5-dehydrogenase: AFLA_007969.
  5alpha-Pregnane-3,20-dione <=> Progesterone. 5alpha-Pregnane-3,20-dione + NADP+ <=> Progesterone + NADPH + H+ (R02208, EC 1.3.1.22). Catalysed by 3-oxo-5-alpha-steroid 4-dehydrogenase 3 / polyprenol reductase: AFLA_010960.
  Arachidonate <=> Phosphatidylcholine. Phosphatidylcholine + H2O <=> 1-Acyl-sn-glycero-3-phosphocholine + Arachidonate (R01317, EC 3.1.1.4). Catalysed by TAG lipase / steryl ester hydrolase / phospholipase A2 / LPA acyltransferase: AFLA_007059; cytosolic phospholipase A2: AFLA_005835.
  Prostaglandin D2 <=> Prostaglandin H2. Prostaglandin H2 <=> Prostaglandin D2 (R02266, EC 5.3.99.2). Catalysed by prostaglandin-H2 D-isomerase / glutathione transferase: AFLA_000213.
  Nicotinamide-beta-riboside <=> Nicotinamide. Nicotinamide-beta-riboside + Orthophosphate <=> Nicotinamide + alpha-D-Ribose 1-phosphate (R02294, EC 2.4.2.1). Catalysed by purine-nucleoside phosphorylase: AFLA_004492.
  Nicotinamide-beta-riboside <=> Nicotinamide D-ribonucleotide. Nicotinamide D-ribonucleotide + H2O <=> Nicotinamide-beta-riboside + Orthophosphate (R02323, EC 3.1.3.-). Catalysed by IMP and pyridine-specific 5'-nucleotidase: AFLA_000289; pyrimidine and pyridine-specific 5'-nucleotidase: AFLA_005964.
  Nicotinamide D-ribonucleotide <=> NAD+. NAD+ + H2O <=> AMP + Nicotinamide D-ribonucleotide (R00103, EC 3.6.1.22). Catalysed by NAD+ diphosphatase: AFLA_011968.
  Nicotinamide D-ribonucleotide <=> NAD+. ATP + Nicotinamide D-ribonucleotide <=> Diphosphate + NAD+ (R00137, EC 2.7.7.1, 2.7.7.18). Catalysed by nicotinamide mononucleotide adenylyltransferase: AFLA_012685; nicotinamide-nucleotide adenylyltransferase: AFLA_007192.
  Nicotinamide-beta-riboside <=> Nicotinamide D-ribonucleotide. ATP + Nicotinamide-beta-riboside <=> ADP + Nicotinamide D-ribonucleotide (R02324, EC 2.7.1.22). Catalysed by nicotinamide/nicotinate riboside kinase: AFLA_000537.
  L-Rhamnofuranose <=> L-Rhamnono-1,4-lactone. L-Rhamnofuranose + NAD+ <=> L-Rhamnono-1,4-lactone + NADH + H+ (R03942, EC 1.1.1.173). Catalysed by L-rhamnose 1-dehydrogenase: AFLA_002906.
  L-Rhamnono-1,4-lactone <=> L-Rhamnonate. L-Rhamnono-1,4-lactone + H2O <=> L-Rhamnonate (R03772, EC 3.1.1.65). Catalysed by L-rhamnono-1,4-lactonase: AFLA_002907.
  L-Rhamnonate <=> 2-Dehydro-3-deoxy-L-rhamnonate. L-Rhamnonate <=> 2-Dehydro-3-deoxy-L-rhamnonate + H2O (R03774, EC 4.2.1.90). Catalysed by L-rhamnonate dehydratase: AFLA_002905.
  Deoxycytidine <=> Deoxyuridine. Deoxycytidine + H2O <=> Deoxyuridine + Ammonia (R02485, EC 3.5.4.5). Catalysed by cytidine deaminase: AFLA_014271.
  Deoxyuridine <=> dUMP. dUMP + H2O <=> Deoxyuridine + Orthophosphate (R02102, EC 3.1.3.89). Catalysed by 5'-deoxynucleotidase: AFLA_005803.
  Deoxyuridine <=> Uracil. Deoxyuridine + Orthophosphate <=> Uracil + 2-Deoxy-D-ribose 1-phosphate (R02484, EC 2.4.2.1). Catalysed by purine-nucleoside phosphorylase: AFLA_004492.
  Cinnamoyl-CoA <=> trans-Cinnamate. ATP + trans-Cinnamate + CoA <=> AMP + Diphosphate + Cinnamoyl-CoA (R02255, EC 6.2.1.12). Catalysed by 4-coumarate--CoA ligase: AFLA_002298.
  (R)-S-Lactoylglutathione <=> Methylglyoxal. (R)-S-Lactoylglutathione <=> Glutathione + Methylglyoxal (R02530, EC 4.4.1.5). Catalysed by lactoylglutathione lyase: AFLA_001554, AFLA_006035.
  N-Trimethyl-2-aminoethylphosphonate <=> CMP-N-trimethyl-2-aminoethylphosphonate. CTP + N-Trimethyl-2-aminoethylphosphonate <=> Diphosphate + CMP-N-trimethyl-2-aminoethylphosphonate (R02590, EC 2.7.7.15). Catalysed by choline-phosphate cytidylyltransferase: AFLA_004428.
  beta-D-Fructose 6-phosphate <=> alpha-D-Glucose 6-phosphate. alpha-D-Glucose 6-phosphate <=> beta-D-Fructose 6-phosphate (R02740, EC 5.3.1.9). Catalysed by glucose-6-phosphate isomerase: AFLA_008062.
  2-Deoxy-D-ribose 5-phosphate <=> D-Glyceraldehyde 3-phosphate. 2-Deoxy-D-ribose 5-phosphate <=> D-Glyceraldehyde 3-phosphate + Acetaldehyde (R01066, EC 4.1.2.4). Catalysed by deoxyribose-phosphate aldolase: AFLA_012166.
  2-Deoxy-D-ribose 5-phosphate <=> Deoxyribose. 2-Deoxy-D-ribose 5-phosphate + ADP <=> Deoxyribose + ATP (R02750, EC 2.7.1.15). Catalysed by ribokinase: AFLA_011814, AFLA_012364.
  3-Oxoacyl-[acyl-carrier protein] <=> (3R)-3-Hydroxyacyl-[acyl-carrier protein]. (3R)-3-Hydroxyacyl-[acyl-carrier protein] + NADP+ <=> 3-Oxoacyl-[acyl-carrier protein] + NADPH + H+ (R02767, EC 1.1.1.100). Catalysed by 3-oxoacyl-[acyl-carrier protein] reductase: AFLA_001085, AFLA_001170, AFLA_002997, AFLA_007764, AFLA_009259, AFLA_011372, AFLA_013908.
  XTP <=> Xanthosine 5'-phosphate. XTP + H2O <=> Xanthosine 5'-phosphate + Diphosphate (R02720, EC 3.6.1.66). Catalysed by XTP/dITP diphosphohydrolase: AFLA_010664, AFLA_013783.
  5-Hydroxyindoleacetaldehyde <=> Serotonin. Serotonin + H2O + Oxygen <=> 5-Hydroxyindoleacetaldehyde + Ammonia + Hydrogen peroxide (R02908, EC 1.4.3.4). Catalysed by monoamine oxidase: AFLA_007087, AFLA_009892, AFLA_013402.
  Pantetheine <=> Pantetheine 4'-phosphate. ATP + Pantetheine <=> ADP + Pantetheine 4'-phosphate (R02971, EC 2.7.1.33). Catalysed by type II pantothenate kinase: AFLA_010456.
  Leukotriene B4 <=> Leukotriene A4. Leukotriene A4 + H2O <=> Leukotriene B4 (R03057, EC 3.3.2.6). Catalysed by leukotriene-A4 hydrolase: AFLA_008334.
  O-Acetyl-L-homoserine <=> L-Cystathionine. O-Acetyl-L-homoserine + L-Cysteine <=> L-Cystathionine + Acetate (R03217, EC 2.5.1.48). Catalysed by cystathionine gamma-synthase: AFLA_000556, AFLA_009359, AFLA_010632.
  4-Trimethylammoniobutanal <=> 4-Trimethylammoniobutanoate. 4-Trimethylammoniobutanal + NAD+ + H2O <=> 4-Trimethylammoniobutanoate + NADH + H+ (R03283, EC 1.2.1.3). Catalysed by aldehyde dehydrogenase (NAD+): AFLA_004822, AFLA_005543, AFLA_006811, AFLA_007042, AFLA_010943.
  Pseudouridine <=> Pseudouridine 5'-phosphate. ATP + Pseudouridine <=> ADP + Pseudouridine 5'-phosphate (R03315, EC 2.7.1.83). Catalysed by pseudouridylate synthase / pseudouridine kinase: AFLA_012833.
  N6,N6,N6-Trimethyl-L-lysine <=> (3S)-3-Hydroxy-N6,N6,N6-trimethyl-L-lysine. N6,N6,N6-Trimethyl-L-lysine + 2-Oxoglutarate + Oxygen <=> (3S)-3-Hydroxy-N6,N6,N6-trimethyl-L-lysine + Succinate + CO2 (R03451, EC 1.14.11.8). Catalysed by trimethyllysine dioxygenase: AFLA_012547.
  2-Hydroxyglutarate <=> 2-Oxoglutarate. 2-Hydroxyglutarate + FAD <=> 2-Oxoglutarate + FADH2 (R03534, EC 1.1.99.2). Catalysed by 2-hydroxyglutarate dehydrogenase: AFLA_000734.
  Cyanate <=> Carbamate. Cyanate + H+ + HCO3- <=> CO2 + Carbamate (R03546, EC 4.2.1.104). Catalysed by cyanate lyase: AFLA_011640.
  Carbamate <=> Carbamoyl phosphate. ATP + Carbamate <=> ADP + Carbamoyl phosphate (R01395, EC 6.3.5.5). Catalysed by carbamoyl-phosphate synthase large subunit: AFLA_008031; carbamoyl-phosphate synthase small subunit: AFLA_004714; carbamoyl-phosphate synthase / aspartate carbamoyltransferase: AFLA_006827.
  D-Allose 6-phosphate <=> D-Allulose 6-phosphate (R09030, EC 5.3.1.6). Catalysed by ribose 5-phosphate isomerase B: AFLA_005735.
  Linoleate <=> Phosphatidylcholine. Phosphatidylcholine + H2O <=> 1-Acyl-sn-glycero-3-phosphocholine + Linoleate (R07064, EC 3.1.1.4). Catalysed by TAG lipase / steryl ester hydrolase / phospholipase A2 / LPA acyltransferase: AFLA_007059; cytosolic phospholipase A2: AFLA_005835.
  Glutaminyl-tRNA <=> L-Glutamine. ATP + L-Glutamine + tRNA(Gln) <=> AMP + Diphosphate + Glutaminyl-tRNA (R03652, EC 6.1.1.18). Catalysed by glutaminyl-tRNA synthetase: AFLA_005123.

Name of this pathway: Metabolic pathways - Aspergillus flavus
KEGG pathway afv01100
